One subsystem of SRR9275362.asm1 (Gibbons-Lab/2021_microbiome_course_data), a genome-scale metabolic model of an organism or community that the file does not name: 15 reactions and 11 genes.
The model file names no subsystems; reactions are grouped by the subsystem or pathway that their identifiers have in BiGG, VMH, KEGG or MetaCyc, so a group may be only a fragment of its pathway.

1. AAAN
   Acetaldehyde + Acetyl-CoA + H+ + NADH <=> S-acetoin + CoA + NAD+  (cytosol)
   Genes: k141_17_8

2. Alcohol dehydrogenase (butanol) NADP depnedent, EC 1.1.1.-, 1.1.1.1, 1.1.1.188, 1.1.1.2, 1.1.1.21
   Butanol + NADP+ => Butanal + H+ + NADPH  (cytosol)
   Genes: k141_11_69

3. Butanol synthase, EC 1.1.1.-
   Butanal + H+ + NADH <=> 1-Butanol + NAD+  (cytosol)
   Genes: k141_11_69 or k141_17_165 or k141_26_7 or k141_31_44

4. Butanol synthase (NADPH), EC 1.1.1.-, 1.1.1.1, 1.1.1.188, 1.1.1.2, 1.1.1.21
   Butanal + H+ + NADPH => 1-Butanol + NADP+  (cytosol)
   Genes: k141_11_69 or k141_12_15

5. 3-HYDROXYBUTYRATE-DEHYDROGENASE-RXN, EC 1.1.1.30
   (R)-3-Hydroxybutanoate + NAD+ <=> Acetoacetate + H+ + NADH  (cytosol)
   Genes: k141_21_326 or k141_26_7

6. BNOCA
   Butanoyl-CoA + H+ + NADPH => Butanal + CoA + NADP+  (cytosol)
   Genes: k141_11_69

7. Butyryl-coA reductase (NADH), EC 1.2.1.10, 1.2.1.57, 1.2.1.87
   Butanoyl-CoA + H+ + NADH => Butanal + CoA + NAD+  (cytosol)
   Genes: k141_11_69

8. R R  butanediol dehydrogenase, EC 1.1.1.4
   R R 2 3 Butanediol + NAD+ <=> R Acetoin + H+ + NADH  (cytosol)
   Genes: k141_11_71

9. Acetoin dehydrogenase, EC 1.1.1.303
   R Acetoin + NAD+ => Diacetyl + H+ + NADH  (cytosol)
   Genes: k141_26_7

10. ACTD_1
   Diacetyl + NADH + H+ => R Acetoin + NAD+  (cytosol)
   Genes: k141_31_5

11. Acetoin dehydrogenase
   R Acetoin + NADP+ => Diacetyl + H+ + NADPH  (cytosol)
   Genes: k141_26_7

12. SAOR
   Diacetyl + NADH + H+ => S-acetoin + NAD+  (cytosol)
   Genes: k141_31_5

13. Butyrate kinase, EC 2.7.2.7
   ATP + Butyrate (n-C4:0) <=> ADP + Butanoyl phosphate  (cytosol)

14. Phosphate butyryltransferase, EC 2.3.1.19
   Butanoyl-CoA + Phosphate <=> Butanoyl phosphate + CoA  (cytosol)
   Genes: k141_21_257

15. HCO3 equilibration reaction, EC 4.2.1.1
   CO2 + H2O <=> H+ + Bicarbonate  (cytosol)
   Genes: k141_17_246 (can also be spontaneous)

Subsystem: Butanoate metabolism